One subsystem of Saccharomyces cerevisiae--839.6428285154577-971.6627611556756 (SandraCastilloPriego/CarveFungi), a genome-scale metabolic model of Saccharomyces cerevisiae: 21 reactions and 39 genes.
The model file names no subsystems; reactions are grouped by the subsystem or pathway that their identifiers have in BiGG, VMH, KEGG or MetaCyc, so a group may be only a fragment of its pathway.

1. Acetaldehyde:NAD+ oxidoreductase (1.2.1.3|1.2.1.5)
   acetaldehyde + water + NAD(1-) => acetate + 2 H+ + NADH(2-)  (mitochondrion)
   Genes: NP_015019.1 or NP_010996.2

2. Acetaldehyde:NADP+ oxidoreductase(1.2.1.4|1.2.1.5|1.2.1.-)
   acetaldehyde + water + NADP(3-) => acetate + 2 H+ + NADPH(4-)  (cytosol)
   Genes: NP_013892.1 or NP_015264.1 or NP_013893.1

3. Acetate:CoA ligase (AMP-forming) (6.2.1.1)
   acetate + ATP(4-) + coenzyme A(4-) => acetyl-CoA(4-) + AMP(2-) + diphosphate(3-)  (cytosol)
   Genes: NP_009347.1 or NP_013254.1

4. Acetaldehyde:NADP+ oxidoreductase(1.2.1.4|1.2.1.5|1.2.1.-)
   acetaldehyde + water + NADP(3-) => acetate + 2 H+ + NADPH(4-)  (mitochondrion)
   Genes: NP_015019.1 or NP_010996.2

5. short-chain-fatty-acid---CoA ligase, EC 6.2.1.1
   ATP(4-) + coenzyme A(4-) + pentanoate => AMP(2-) + diphosphate(3-) + pentanoyl-CoA(4-)  (peroxisome)

6. ethanol:NAD+ oxidoreductase (1.1.1.1|1.1.1.71)
   acetaldehyde + H+ + NADH(2-) <=> ethanol + NAD(1-)  (cytosol)
   Genes: NP_014032.1 or NP_009703.3 or NP_010113.1 or NP_011258.2 or NP_014555.1

7. D-glyceraldehyde-3-phosphate:NAD+ oxidoreductase (phosphorylating) (1.2.1.12|1.2.1.59)
   D-glyceraldehyde 3-phosphate(2-) + NAD(1-) + hydrogenphosphate => 3-phosphonato-D-glyceroyl phosphate(4-) + H+ + NADH(2-)  (cytosol)
   Genes: NP_012542.1 or NP_011708.3 or NP_012483.3

8. ATP:3-phospho-D-glycerate 1-phosphotransferase (2.7.2.3)
   3-phosphonato-D-glyceroyl phosphate(4-) + ADP(3-) <=> 3-phosphonato-D-glycerate(3-) + ATP(4-)  (cytosol)
   Genes: NP_009938.2

9. D-phosphoglycerate 2.3-phosphomutase (5.4.2.11|5.4.2.12)
   3-phosphonato-D-glycerate(3-) <=> 2-phosphonato-D-glycerate(3-)  (cytosol)
   Genes: NP_010263.1 or NP_014585.1 or NP_014926.1

10. 2-phospho-D-glycerate hydro-lyase (phosphoenolpyruvate-forming) (4.2.1.11)
   2-phosphonato-D-glycerate(3-) <=> water + phosphonatoenolpyruvate  (cytosol)
   Genes: NP_014056.3 or NP_011770.3 or NP_015042.1 or NP_015038.1 or NP_012044.1

11. ATP:pyruvate 2-O-phosphotransferase (2.7.1.40)
   ADP(3-) + H+ + phosphonatoenolpyruvate => ATP(4-) + pyruvate  (cytosol)
   Genes: NP_014992.3 or NP_009362.1

12. ATP:D-glucose 6-phosphotransferase (2.7.1.1|2.7.1.2)
   ATP(4-) + alpha-D-glucose => ADP(3-) + alpha-D-glucose 6-phosphate(2-) + H+  (cytosol)
   Genes: NP_011261.1 or NP_010804.3 or NP_116711.3 or NP_009890.1

13. D-Glucose 6-phosphate ketol-isomerase (5.3.1.9)
   alpha-D-glucose 6-phosphate(2-) <=> beta-D-fructofuranose 6-phosphate(2-)  (cytosol)
   Genes: NP_009755.1

14. ATP:D-fructose-6-phosphate 1-phosphotransferase (2.7.1.11)
   ATP(4-) + beta-D-fructofuranose 6-phosphate(2-) => ADP(3-) + beta-D-fructofuranose 1,6-bisphosphate(4-) + H+  (cytosol)
   Genes: NP_011756.1 or NP_013932.1

15. D-Fructose 1.6-bisphosphate 1-phosphohydrolase (3.1.3.11)
   beta-D-fructofuranose 1,6-bisphosphate(4-) + water => beta-D-fructofuranose 6-phosphate(2-) + hydrogenphosphate  (cytosol)
   Genes: NP_013481.3

16. D-fructose-1.6-bisphosphate D-glyceraldehyde-3-phosphate-lyase (glycerone-phosphate-forming) (4.1.2.13)
   beta-D-fructofuranose 1,6-bisphosphate(4-) <=> glycerone phosphate + D-glyceraldehyde 3-phosphate(2-)  (cytosol)
   Genes: NP_012863.1

17. D-glyceraldehyde-3-phosphate aldose-ketose-isomerase (5.3.1.1)
   glycerone phosphate <=> D-glyceraldehyde 3-phosphate(2-)  (cytosol)
   Genes: NP_010335.1

18. D-Glucose 1-phosphate 1.6-phosphomutase (5.4.2.2|5.4.2.5)
   alpha-D-glucose 6-phosphate(2-) <=> alpha-D-glucose 1-phosphate(2-)  (cytosol)
   Genes: NP_014005.1 or NP_012795.1

19. ATP:oxaloacetate carboxy-lyase (transphosphorylating phosphoenolpyruvate-forming) (4.1.1.49)
   ATP(4-) + oxaloacetate(2-) => ADP(3-) + carbon dioxide + phosphonatoenolpyruvate  (cytosol)
   Genes: NP_013023.3

20. short-chain-fatty-acid---CoA ligase, EC 6.2.1.1
   ATP(4-) + coenzyme A(4-) + pentanoate => AMP(2-) + diphosphate(3-) + pentanoyl-CoA(4-)  (cytosol)
   Genes: NP_009347.1 or NP_013254.1

21. Acetaldehyde:NAD+ oxidoreductase (1.2.1.3|1.2.1.5)
   acetaldehyde + water + NAD(1-) => acetate + 2 H+ + NADH(2-)  (cytosol)
   Genes: NP_013892.1 or NP_015264.1 or NP_013893.1

Genes: NP_014032.1, NP_009703.3, NP_010113.1, NP_011258.2, NP_014555.1, NP_012542.1, NP_011708.3, NP_012483.3, NP_013892.1, NP_015264.1, NP_013893.1, NP_015019.1, NP_010996.2, NP_011261.1, NP_010804.3, NP_116711.3, NP_009890.1, NP_011756.1, NP_013932.1, NP_014992.3, NP_009362.1, NP_009938.2, NP_013481.3, NP_013023.3, NP_012863.1, NP_014056.3, NP_011770.3, NP_015042.1, NP_015038.1, NP_012044.1, NP_010335.1, NP_009755.1, NP_010263.1, NP_014585.1, NP_014926.1, NP_014005.1, NP_012795.1, NP_009347.1, NP_013254.1

Subsystem: Glycolysis / Gluconeogenesis